# Glycerolipid metabolism - Hymenobacter sp. BT18
KEGG pathway hrs00561
Organism: Hymenobacter sp. BT18 (Prokaryotes > Bacteria > Bacteroidota > Hymenobacter)
Derived from the reference map by orthology, which does not show that the pathway is active here.
Class: Metabolism > Lipid metabolism

[Triacylglycerol biosynthesis (module M00089, partly present)]
1) sn-Glycerol 3-phosphate => 1-Acyl-sn-glycerol 3-phosphate. sn-Glycerol 3-phosphate + Acyl-CoA <=> 1-Acyl-sn-glycerol 3-phosphate + CoA (R00851, EC 2.3.1.15). Catalysed by glycerol-3-phosphate O-acyltransferase / dihydroxyacetone phosphate acyltransferase: HER32_10495.
2) 1-Acyl-sn-glycerol 3-phosphate => Phosphatidate. Phosphatidate + CoA <=> 1-Acyl-sn-glycerol 3-phosphate + Acyl-CoA (R02241, EC 2.3.1.51). Catalysed by 1-acyl-sn-glycerol-3-phosphate acyltransferase: HER32_05800.
3) Phosphatidate => 1,2-Diacyl-sn-glycerol. Reaction R02239. No gene is listed for this step.
4) 1,2-Diacyl-sn-glycerol => Triacylglycerol. Reaction R02251. No gene is listed for this step.

[Further reactions]
- Acyl phosphate + sn-Glycerol 3-phosphate => 1-Acyl-sn-glycerol 3-phosphate. Acyl phosphate + sn-Glycerol 3-phosphate <=> 1-Acyl-sn-glycerol 3-phosphate + Orthophosphate (R12241, EC 2.3.1.275). Catalysed by acyl phosphate:glycerol-3-phosphate acyltransferase: plsY (HER32_13200).
- 1,2-Diacyl-sn-glycerol => 3-D-Glucosyl-1,2-diacylglycerol. UDP-glucose + 1,2-Diacyl-sn-glycerol <=> UDP + 3-D-Glucosyl-1,2-diacylglycerol (R02689, EC 2.4.1.336). Catalysed by 1,2-diacylglycerol 3-beta-glucosyltransferase: HER32_17865, HER32_02930.
- Digalactosyl-diacylglycerol => 1,2-Diacyl-3-beta-D-galactosyl-sn-glycerol. Digalactosyl-diacylglycerol + H2O <=> 1,2-Diacyl-3-beta-D-galactosyl-sn-glycerol + D-Galactose (R04470, EC 3.2.1.22). Catalysed by alpha-galactosidase: HER32_02575.
- D-Glyceraldehyde <=> D-Glycerate. D-Glyceraldehyde + NAD+ + H2O <=> D-Glycerate + NADH + H+ (R01752, EC 1.2.1.3). Catalysed by aldehyde dehydrogenase (NAD+): HER32_11635.
- Glycerol <=> D-Glyceraldehyde. Glycerol + NADP+ <=> D-Glyceraldehyde + NADPH + H+ (R01041, EC 1.1.1.2). Catalysed by alcohol dehydrogenase (NADP+): HER32_14135, HER32_04860.
- Acyl-[acyl-carrier protein] => Acyl phosphate. Acyl-[acyl-carrier protein] + Orthophosphate <=> Acyl phosphate + Acyl-carrier protein (R12240, EC 2.3.1.274). Catalysed by phosphate acyltransferase: plsX (HER32_18885).
